AGORA 1.03 Clostridium saccharogumia DSM 17460: Reactions with no subsystem
Organism: Clostridium saccharogumia DSM 17460
6 reactions and 13 genes.

1. ATP synthase (four protons for one ATP) (ATPS4)
   ADP [cytosol] + 4 H+ [extracellular space] + phosphate [cytosol] → ATP [cytosol] + H2O [cytosol] + 3 H+ [cytosol]
   Genes: g.240337.CDS.2087 and unknown gene and g.240337.CDS.2538 and unknown gene and g.240337.CDS.2544 and unknown genes and g.240337.CDS.1941 and g.240337.CDS.2656

2. cytochrome oxidase bd (ubiquinol-8: 2 protons) (CYTBD)
   2 H+ [cytosol] + 0.5 O2 [cytosol] + Ubiquinol-8 [cytosol] → H2O [cytosol] + 2 H+ [extracellular space] + Ubiquinone-8 [cytosol]
   Genes: (g.240337.CDS.1216 or g.240337.CDS.2387 or g.240337.CDS.1551 or g.240337.CDS.2485 or g.240337.CDS.2489) and unknown genes and (g.240337.CDS.1387 or g.240337.CDS.366) and unknown genes

3. NADH dehydrogenase (menaquinone-8 & 0 protons) (NADH10)
   H+ + Menaquinone 8 + NADH → Menaquinol 8 + NAD+  (cytosol)
   Genes: g.240337.CDS.549

4. NADH dehydrogenase (ubiquinone-8 ) (NADH5)
   H+ + NADH + Ubiquinone-8 → NAD+ + Ubiquinol-8  (cytosol)
   Genes: g.240337.CDS.549

5. NADH dehydrogenase (demethylmenaquinone-8 & 0 protons) (NADH9)
   2-Demethylmenaquinone 8 + H+ + NADH → 2-Demethylmenaquinol 8 + NAD+  (cytosol)
   Genes: g.240337.CDS.549

6. biomass021
   0.0079397 10-Formyltetrahydrofolate + 0.0079397 2-Demethylmenaquinone 8 + 0.0079397 5-Methyltetrahydrofolate + 0.0079397 acyl carrier protein + 0.0018061 Peptidoglycan polymer (n subunits) + 0.0079397 Adenosylcobalamin + 0.0018061 Anteisoheptadecanoyllipoteichoic acid (n=24), linked, unsubstituted + 0.0018061 Anteisoheptadecanoyllipoteichoic acid (n=24), linked, N-acetyl-D-glucosamine + 0.0018061 Anteisoheptadecanoyllipoteichoic acid (n=24), linked, D-alanine substituted + 0.0018061 Anteisoheptadecanoyllipoteichoic acid (n=24), linked, glucose substituted + 0.26756 L-alanine + 0.0079397 S-Adenosyl-L-methionine + 0.1934 L-argininium(1+) + 0.14833 L-asparagine + 0.14833 L-aspartate(1-) + 41.2914 ATP + 0.0079397 calcium(2+) + 0.0079397 Chloride + 0.0085871 cardiolipin (tetraoctadecanoyl, n-C18:0) + 0.0085871 cardiolipin (14-methyl-hexadecanoyl, anteiso-C17) + 0.0085871 cardiolipin (15-methyl-hexadecanoyl, iso-C17) + 0.0079397 CoA + 0.0079397 Co2+ + 0.026124 CTP + 0.0079397 Cu2+ + 0.056954 L-cysteine + 0.01877 dATP + 0.0081086 dCTP + 0.0081086 dGTP + DNA replication + 0.01877 dTTP + 0.0079397 FAD + 0.0079397 Fe2+ + 0.0079397 Fe3+ + 0.26101 L-glutamine + 0.26101 L-glutamate(1-) + 0.40933 Glycine + 0.0018061 glycerol teichoic acid (n=45), linked, unsubstituted + 0.0018061 glycerol teichoic acid (n=45), linked, D-ala substituted + 0.0018061 glycerol teichoic acid (n=45), linked, glucose substituted + 0.0079397 Reduced glutathione + 0.042403 GTP + 41.257 H+ + 0.081948 L-histidine + 0.0018061 Isoheptadecanoyllipoteichoic acid (n=24), linked, unsubstituted + 0.0018061 Isoheptadecanoyllipoteichoic acid (n=24), linked, N-acetyl-D-glucosamine + 0.0018061 Isoheptadecanoyllipoteichoic acid (n=24), linked, D-alanine substituted + 0.0018061 Isoheptadecanoyllipoteichoic acid (n=24), linked, glucose substituted + 0.27043 L-isoleucine + 0.0079397 potassium + 0.34746 L-leucine + 0.3237 L-lysinium(1+) + 0.1135 L-methionine + 0.0079397 magnesium + 0.0079397 Mn2+ + 0.0079397 Menaquinone 8 + 0.0079397 NAD+ + 0.0079397 NADP+ + 0.0085871 phosphatidylethanolamine (dioctadecanoyl, n-C18:0) + 0.0085871 Phosphatidylethanolamine (14-methyl-hexadecanoyl, anteiso-C17) + 0.0085871 Phosphatidylethanolamine (15-methyl-hexadecanoyl, iso-C17) + 0.0085871 Phosphatidylglycerol (dioctadecanoyl, n-C18:0) + 0.0085871 Phosphatidylglycerol (14-methyl-hexadecanoyl, anteiso-C17) + 0.0085871 Phosphatidylglycerol (15-methyl-hexadecanoyl, iso-C17) + 0.17619 L-phenylalanine + 0.0079397 Protoheme + 0.16103 L-proline + Protein biosynthesis + 0.0079397 Putrescine + 0.0079397 Pyridoxal 5-phosphate + 0.0079397 Ubiquinone-8 + 0.0079397 Riboflavin + RNA transcription + 0.21675 L-serine + 0.0079397 Siroheme + 0.0079397 sulfate + 0.0079397 Spermidine + 0.0018061 Stearoyllipoteichoic acid (n=24), linked, unsubstituted + 0.0018061 Stearoyllipoteichoic acid (n=24), linked, N-acetyl-D-glucosamine + 0.0018061 Stearoyllipoteichoic acid (n=24), linked, D-alanine substituted + 0.0018061 Stearoyllipoteichoic acid (n=24), linked, glucose substituted + 0.0018061 minor teichoic acid (acetylgalactosamine glucose phosphate, n=30) + 0.0079397 5,6,7,8-Tetrahydrofolate + 0.0079397 Thiamine diphosphate + 0.18684 L-threonine + 0.054496 L-tryptophan + 0.11104 L-tyrosine + 0.0018061 Undecaprenyl diphosphate + 0.028225 UTP + 0.30772 L-valine + 0.0079397 Zinc → 0.0072242 Peptidoglycan polymer (n-1 subunits) + 41.257 ADP + 0.0079397 apoprotein + Produced biomass + 0.0079397 Cobinamide + 0.0079397 5,6-Dimethylbenzimidazole + 45.354 H2O + 41.2491 phosphate + 0.1849 Diphosphate  (cytosol)

Genes: g.240337.CDS.2087, g.240337.CDS.2538, g.240337.CDS.2544, g.240337.CDS.1941, g.240337.CDS.2656, g.240337.CDS.1216, g.240337.CDS.2387, g.240337.CDS.1551, g.240337.CDS.2485, g.240337.CDS.2489, g.240337.CDS.1387, g.240337.CDS.366, g.240337.CDS.549